Fatty acid metabolism - Pseudoxanthomonas mexicana
KEGG pathway pmex01212
Organism: Pseudoxanthomonas mexicana (Prokaryotes > Bacteria > other Gammaproteobacteria > Pseudoxanthomonas)
Genes are placed on KEGG's reference pathway by orthology. The organism may not use every step.
Class: Pathway map

## Fatty acid biosynthesis, elongation (module M00083, complete in this genome)
(1) Acetyl-[acyl-carrier protein] + Malonyl-[acyl-carrier protein] => Acetoacetyl-[acp]. Acetyl-[acyl-carrier protein] + Malonyl-[acyl-carrier protein] <=> Acetoacetyl-[acp] + CO2 + Acyl-carrier protein (R04355, EC 2.3.1.179, 2.3.1.41). Catalysed by 3-oxoacyl-[acyl-carrier-protein] synthase I: H4W19_04710, fabB (H4W19_11450); 3-oxoacyl-[acyl-carrier-protein] synthase II: fabF (H4W19_01770), H4W19_04695.
(2) Acetoacetyl-[acp] => (3R)-3-Hydroxybutanoyl-[acyl-carrier protein]. (3R)-3-Hydroxybutanoyl-[acyl-carrier protein] + NADP+ <=> Acetoacetyl-[acp] + NADPH + H+ (R04533, EC 1.1.1.100). Catalysed by 3-oxoacyl-[acyl-carrier protein] reductase: fabG (H4W19_01760), H4W19_03345, fabG (H4W19_04700).
(3) (3R)-3-Hydroxybutanoyl-[acyl-carrier protein] => But-2-enoyl-[acyl-carrier protein]. (3R)-3-Hydroxybutanoyl-[acyl-carrier protein] <=> But-2-enoyl-[acyl-carrier protein] + H2O (R04428, EC 4.2.1.59). Catalysed by 3-hydroxyacyl-[acyl-carrier protein] dehydratase / trans-2-decenoyl-[acyl-carrier protein] isomerase: fabA (H4W19_11445); 3-hydroxyacyl-[acyl-carrier-protein] dehydratase: fabZ (H4W19_07825).
(4) But-2-enoyl-[acyl-carrier protein] => Butyryl-[acp]. Butyryl-[acp] + NAD+ <=> But-2-enoyl-[acyl-carrier protein] + NADH + H+ (R04429, EC 1.3.1.9). Catalysed by enoyl-[acyl-carrier protein] reductase / trans-2-enoyl-CoA reductase (NAD+): H4W19_13325.
(5) Butyryl-[acp] + Malonyl-[acyl-carrier protein] => 3-Oxohexanoyl-[acp]. Butyryl-[acp] + Malonyl-[acyl-carrier protein] <=> 3-Oxohexanoyl-[acp] + CO2 + Acyl-carrier protein (R04952, EC 2.3.1.179, 2.3.1.41). Catalysed by 3-oxoacyl-[acyl-carrier-protein] synthase I: H4W19_04710, fabB; 3-oxoacyl-[acyl-carrier-protein] synthase II: fabF, H4W19_04695.
(6) 3-Oxohexanoyl-[acp] => (3R)-3-Hydroxyhexanoyl-[acyl-carrier protein]. (3R)-3-Hydroxyhexanoyl-[acyl-carrier protein] + NADP+ <=> 3-Oxohexanoyl-[acp] + NADPH + H+ (R04953, EC 1.1.1.100). Catalysed by 3-oxoacyl-[acyl-carrier protein] reductase: fabG, H4W19_03345.
(7) (3R)-3-Hydroxyhexanoyl-[acyl-carrier protein] => trans-Hex-2-enoyl-[acp]. (3R)-3-Hydroxyhexanoyl-[acyl-carrier protein] <=> trans-Hex-2-enoyl-[acp] + H2O (R04954, EC 4.2.1.59). Catalysed by 3-hydroxyacyl-[acyl-carrier protein] dehydratase / trans-2-decenoyl-[acyl-carrier protein] isomerase: fabA; 3-hydroxyacyl-[acyl-carrier-protein] dehydratase: fabZ.
(8) trans-Hex-2-enoyl-[acp] => Hexanoyl-[acp]. Hexanoyl-[acp] + NAD+ <=> trans-Hex-2-enoyl-[acp] + NADH + H+ (R04955, EC 1.3.1.9). Catalysed by enoyl-[acyl-carrier protein] reductase / trans-2-enoyl-CoA reductase (NAD+): H4W19_13325.
(9) Hexanoyl-[acp] + Malonyl-[acyl-carrier protein] => 3-Oxooctanoyl-[acp]. Hexanoyl-[acp] + Malonyl-[acyl-carrier protein] <=> 3-Oxooctanoyl-[acp] + CO2 + Acyl-carrier protein (R04957, EC 2.3.1.179, 2.3.1.41). Catalysed by 3-oxoacyl-[acyl-carrier-protein] synthase I: H4W19_04710, fabB; 3-oxoacyl-[acyl-carrier-protein] synthase II: fabF, H4W19_04695.
(10) 3-Oxooctanoyl-[acp] => (3R)-3-Hydroxyoctanoyl-[acyl-carrier protein]. (3R)-3-Hydroxyoctanoyl-[acyl-carrier protein] + NADP+ <=> 3-Oxooctanoyl-[acp] + NADPH + H+ (R04536, EC 1.1.1.100). Catalysed by 3-oxoacyl-[acyl-carrier protein] reductase: fabG, H4W19_03345.
(11) (3R)-3-Hydroxyoctanoyl-[acyl-carrier protein] => trans-Oct-2-enoyl-[acp]. (3R)-3-Hydroxyoctanoyl-[acyl-carrier protein] <=> trans-Oct-2-enoyl-[acp] + H2O (R04537, EC 4.2.1.59). Catalysed by 3-hydroxyacyl-[acyl-carrier protein] dehydratase / trans-2-decenoyl-[acyl-carrier protein] isomerase: fabA; 3-hydroxyacyl-[acyl-carrier-protein] dehydratase: fabZ.
(12) trans-Oct-2-enoyl-[acp] => Octanoyl-[acp]. Octanoyl-[acp] + NAD+ <=> trans-Oct-2-enoyl-[acp] + NADH + H+ (R04958, EC 1.3.1.9). Catalysed by enoyl-[acyl-carrier protein] reductase / trans-2-enoyl-CoA reductase (NAD+): H4W19_13325.
(13) Octanoyl-[acp] + Malonyl-[acyl-carrier protein] => 3-Oxodecanoyl-[acp]. Octanoyl-[acp] + Malonyl-[acyl-carrier protein] <=> 3-Oxodecanoyl-[acp] + CO2 + Acyl-carrier protein (R04960, EC 2.3.1.179, 2.3.1.41). Catalysed by 3-oxoacyl-[acyl-carrier-protein] synthase I: H4W19_04710, fabB; 3-oxoacyl-[acyl-carrier-protein] synthase II: fabF, H4W19_04695.
(14) 3-Oxodecanoyl-[acp] => (3R)-3-Hydroxydecanoyl-[acyl-carrier protein]. (3R)-3-Hydroxydecanoyl-[acyl-carrier protein] + NADP+ <=> 3-Oxodecanoyl-[acp] + NADPH (R04534, EC 1.1.1.100). Catalysed by 3-oxoacyl-[acyl-carrier protein] reductase: fabG, H4W19_03345.
(15) (3R)-3-Hydroxydecanoyl-[acyl-carrier protein] => trans-Dec-2-enoyl-[acp]. (3R)-3-Hydroxydecanoyl-[acyl-carrier protein] <=> trans-Dec-2-enoyl-[acp] + H2O (R04535, EC 4.2.1.59). Catalysed by 3-hydroxyacyl-[acyl-carrier protein] dehydratase / trans-2-decenoyl-[acyl-carrier protein] isomerase: fabA; 3-hydroxyacyl-[acyl-carrier-protein] dehydratase: fabZ.
(16) trans-Dec-2-enoyl-[acp] => Decanoyl-[acp]. Decanoyl-[acp] + NAD+ <=> trans-Dec-2-enoyl-[acp] + NADH + H+ (R04961, EC 1.3.1.9). Catalysed by enoyl-[acyl-carrier protein] reductase / trans-2-enoyl-CoA reductase (NAD+): H4W19_13325.
(17) Decanoyl-[acp] + Malonyl-[acyl-carrier protein] => 3-Oxododecanoyl-[acp]. Decanoyl-[acp] + Malonyl-[acyl-carrier protein] <=> 3-Oxododecanoyl-[acp] + CO2 + Acyl-carrier protein (R04963, EC 2.3.1.179, 2.3.1.41). Catalysed by 3-oxoacyl-[acyl-carrier-protein] synthase I: H4W19_04710, fabB; 3-oxoacyl-[acyl-carrier-protein] synthase II: fabF, H4W19_04695.
(18) 3-Oxododecanoyl-[acp] => (3R)-3-Hydroxydodecanoyl-[acyl-carrier protein]. (3R)-3-Hydroxydodecanoyl-[acyl-carrier protein] + NADP+ <=> 3-Oxododecanoyl-[acp] + NADPH + H+ (R04964, EC 1.1.1.100). Catalysed by 3-oxoacyl-[acyl-carrier protein] reductase: fabG, H4W19_03345.
(19) (3R)-3-Hydroxydodecanoyl-[acyl-carrier protein] => trans-Dodec-2-enoyl-[acp]. (3R)-3-Hydroxydodecanoyl-[acyl-carrier protein] <=> trans-Dodec-2-enoyl-[acp] + H2O (R04965, EC 4.2.1.59). Catalysed by 3-hydroxyacyl-[acyl-carrier protein] dehydratase / trans-2-decenoyl-[acyl-carrier protein] isomerase: fabA; 3-hydroxyacyl-[acyl-carrier-protein] dehydratase: fabZ.
(20) trans-Dodec-2-enoyl-[acp] => Dodecanoyl-[acyl-carrier protein]. Dodecanoyl-[acyl-carrier protein] + NAD+ <=> trans-Dodec-2-enoyl-[acp] + NADH + H+ (R04724, EC 1.3.1.9). Catalysed by enoyl-[acyl-carrier protein] reductase / trans-2-enoyl-CoA reductase (NAD+): H4W19_13325.
(21) Dodecanoyl-[acyl-carrier protein] + Malonyl-[acyl-carrier protein] => 3-Oxotetradecanoyl-[acp]. Dodecanoyl-[acyl-carrier protein] + Malonyl-[acyl-carrier protein] <=> 3-Oxotetradecanoyl-[acp] + CO2 + Acyl-carrier protein (R04726, EC 2.3.1.179, 2.3.1.41). Catalysed by 3-oxoacyl-[acyl-carrier-protein] synthase I: H4W19_04710, fabB; 3-oxoacyl-[acyl-carrier-protein] synthase II: fabF, H4W19_04695.
(22) 3-Oxotetradecanoyl-[acp] => (3R)-3-Hydroxytetradecanoyl-[acyl-carrier protein]. (3R)-3-Hydroxytetradecanoyl-[acyl-carrier protein] + NADP+ <=> 3-Oxotetradecanoyl-[acp] + NADPH + H+ (R04566, EC 1.1.1.100). Catalysed by 3-oxoacyl-[acyl-carrier protein] reductase: fabG, H4W19_03345.
(23) (3R)-3-Hydroxytetradecanoyl-[acyl-carrier protein] => trans-Tetradec-2-enoyl-[acp]. (3R)-3-Hydroxytetradecanoyl-[acyl-carrier protein] <=> trans-Tetradec-2-enoyl-[acp] + H2O (R04568, EC 4.2.1.59). Catalysed by 3-hydroxyacyl-[acyl-carrier protein] dehydratase / trans-2-decenoyl-[acyl-carrier protein] isomerase: fabA; 3-hydroxyacyl-[acyl-carrier-protein] dehydratase: fabZ.
(24) trans-Tetradec-2-enoyl-[acp] => Tetradecanoyl-[acp]. Tetradecanoyl-[acp] + NAD+ <=> trans-Tetradec-2-enoyl-[acp] + NADH + H+ (R04966, EC 1.3.1.9). Catalysed by enoyl-[acyl-carrier protein] reductase / trans-2-enoyl-CoA reductase (NAD+): H4W19_13325.
(25) Tetradecanoyl-[acp] + Malonyl-[acyl-carrier protein] => 3-Oxohexadecanoyl-[acp]. Tetradecanoyl-[acp] + Malonyl-[acyl-carrier protein] <=> 3-Oxohexadecanoyl-[acp] + CO2 + Acyl-carrier protein (R04968, EC 2.3.1.179, 2.3.1.41). Catalysed by 3-oxoacyl-[acyl-carrier-protein] synthase I: H4W19_04710, fabB; 3-oxoacyl-[acyl-carrier-protein] synthase II: fabF, H4W19_04695.
(26) 3-Oxohexadecanoyl-[acp] => (3R)-3-Hydroxypalmitoyl-[acyl-carrier protein]. (3R)-3-Hydroxypalmitoyl-[acyl-carrier protein] + NADP+ <=> 3-Oxohexadecanoyl-[acp] + NADPH + H+ (R04543, EC 1.1.1.100). Catalysed by 3-oxoacyl-[acyl-carrier protein] reductase: fabG, H4W19_03345.
(27) (3R)-3-Hydroxypalmitoyl-[acyl-carrier protein] => trans-Hexadec-2-enoyl-[acp]. (3R)-3-Hydroxypalmitoyl-[acyl-carrier protein] <=> trans-Hexadec-2-enoyl-[acp] + H2O (R04544, EC 4.2.1.59). Catalysed by 3-hydroxyacyl-[acyl-carrier protein] dehydratase / trans-2-decenoyl-[acyl-carrier protein] isomerase: fabA; 3-hydroxyacyl-[acyl-carrier-protein] dehydratase: fabZ.
(28) trans-Hexadec-2-enoyl-[acp] => Hexadecanoyl-[acp]. Hexadecanoyl-[acp] + NAD+ <=> trans-Hexadec-2-enoyl-[acp] + NADH + H+ (R04969, EC 1.3.1.9). Catalysed by enoyl-[acyl-carrier protein] reductase / trans-2-enoyl-CoA reductase (NAD+): H4W19_13325.

## beta-Oxidation (module M00087, complete in this genome)
(1) Palmitoyl-CoA => trans-Hexadec-2-enoyl-CoA. Palmitoyl-CoA + FAD <=> trans-Hexadec-2-enoyl-CoA + FADH2 (R01279, EC 1.3.99.-). Catalysed by acyl-CoA dehydrogenase: H4W19_16955.
(2) trans-Hexadec-2-enoyl-CoA <=> (S)-3-Hydroxyhexadecanoyl-CoA. (S)-3-Hydroxyhexadecanoyl-CoA <=> trans-Hexadec-2-enoyl-CoA + H2O (R04738, EC 4.2.1.17). Catalysed by 3-hydroxyacyl-CoA dehydrogenase / enoyl-CoA hydratase / 3-hydroxybutyryl-CoA epimerase: H4W19_01885.
(3) (S)-3-Hydroxyhexadecanoyl-CoA <=> 3-Oxopalmitoyl-CoA. (S)-3-Hydroxyhexadecanoyl-CoA + NAD+ <=> 3-Oxopalmitoyl-CoA + NADH + H+ (R04737, EC 1.1.1.35). Catalysed by 3-hydroxyacyl-CoA dehydrogenase / enoyl-CoA hydratase / 3-hydroxybutyryl-CoA epimerase: H4W19_01885; 3-hydroxyacyl-CoA dehydrogenase: H4W19_04935.
(4) 3-Oxopalmitoyl-CoA <=> Tetradecanoyl-CoA + Acetyl-CoA. Tetradecanoyl-CoA + Acetyl-CoA <=> CoA + 3-Oxopalmitoyl-CoA (R03991, EC 2.3.1.16). Catalysed by acetyl-CoA acyltransferase: H4W19_04940.
(5) Tetradecanoyl-CoA => trans-Tetradec-2-enoyl-CoA. Tetradecanoyl-CoA + FAD <=> trans-Tetradec-2-enoyl-CoA + FADH2 (R03990, EC 1.3.99.-). Catalysed by acyl-CoA dehydrogenase: H4W19_16955.
(6) trans-Tetradec-2-enoyl-CoA <=> (S)-3-Hydroxytetradecanoyl-CoA. (S)-3-Hydroxytetradecanoyl-CoA <=> trans-Tetradec-2-enoyl-CoA + H2O (R04740, EC 4.2.1.17). Catalysed by 3-hydroxyacyl-CoA dehydrogenase / enoyl-CoA hydratase / 3-hydroxybutyryl-CoA epimerase: H4W19_01885.
(7) (S)-3-Hydroxytetradecanoyl-CoA <=> 3-Oxotetradecanoyl-CoA. (S)-3-Hydroxytetradecanoyl-CoA + NAD+ <=> 3-Oxotetradecanoyl-CoA + NADH (R04739, EC 1.1.1.35). Catalysed by 3-hydroxyacyl-CoA dehydrogenase / enoyl-CoA hydratase / 3-hydroxybutyryl-CoA epimerase: H4W19_01885; 3-hydroxyacyl-CoA dehydrogenase: H4W19_04935.
(8) 3-Oxotetradecanoyl-CoA <=> Lauroyl-CoA + Acetyl-CoA. Lauroyl-CoA + Acetyl-CoA <=> CoA + 3-Oxotetradecanoyl-CoA (R03858, EC 2.3.1.16). Catalysed by acetyl-CoA acyltransferase: H4W19_04940.
(9) Lauroyl-CoA => 2-trans-Dodecenoyl-CoA. Lauroyl-CoA + FAD <=> 2-trans-Dodecenoyl-CoA + FADH2 (R03857, EC 1.3.99.-). Catalysed by acyl-CoA dehydrogenase: H4W19_16955.
(10) 2-trans-Dodecenoyl-CoA <=> (S)-3-Hydroxydodecanoyl-CoA. (S)-3-Hydroxydodecanoyl-CoA <=> 2-trans-Dodecenoyl-CoA + H2O (R04170, EC 4.2.1.17). Catalysed by 3-hydroxyacyl-CoA dehydrogenase / enoyl-CoA hydratase / 3-hydroxybutyryl-CoA epimerase: H4W19_01885.
(11) (S)-3-Hydroxydodecanoyl-CoA <=> 3-Oxododecanoyl-CoA. (S)-3-Hydroxydodecanoyl-CoA + NAD+ <=> 3-Oxododecanoyl-CoA + NADH + H+ (R04741, EC 1.1.1.35). Catalysed by 3-hydroxyacyl-CoA dehydrogenase / enoyl-CoA hydratase / 3-hydroxybutyryl-CoA epimerase: H4W19_01885; 3-hydroxyacyl-CoA dehydrogenase: H4W19_04935.
(12) 3-Oxododecanoyl-CoA <=> Decanoyl-CoA + Acetyl-CoA. Decanoyl-CoA + Acetyl-CoA <=> CoA + 3-Oxododecanoyl-CoA (R04742, EC 2.3.1.16). Catalysed by acetyl-CoA acyltransferase: H4W19_04940.
(13) Decanoyl-CoA => trans-Dec-2-enoyl-CoA. Decanoyl-CoA + FAD <=> trans-Dec-2-enoyl-CoA + FADH2 (R04754, EC 1.3.99.-). Catalysed by acyl-CoA dehydrogenase: H4W19_16955.
(14) trans-Dec-2-enoyl-CoA <=> (S)-Hydroxydecanoyl-CoA. (S)-Hydroxydecanoyl-CoA <=> trans-Dec-2-enoyl-CoA + H2O (R04744, EC 4.2.1.17). Catalysed by 3-hydroxyacyl-CoA dehydrogenase / enoyl-CoA hydratase / 3-hydroxybutyryl-CoA epimerase: H4W19_01885.
(15) (S)-Hydroxydecanoyl-CoA <=> 3-Oxodecanoyl-CoA. (S)-Hydroxydecanoyl-CoA + NAD+ <=> 3-Oxodecanoyl-CoA + NADH + H+ (R04743, EC 1.1.1.35). Catalysed by 3-hydroxyacyl-CoA dehydrogenase: H4W19_04935.
(16) 3-Oxodecanoyl-CoA <=> Octanoyl-CoA + Acetyl-CoA. Octanoyl-CoA + Acetyl-CoA <=> CoA + 3-Oxodecanoyl-CoA (R03778, EC 2.3.1.16). Catalysed by acetyl-CoA acyltransferase: H4W19_04940.
(17) Octanoyl-CoA => trans-Oct-2-enoyl-CoA. Octanoyl-CoA + FAD <=> trans-Oct-2-enoyl-CoA + FADH2 (R03777, EC 1.3.99.-). Catalysed by acyl-CoA dehydrogenase: H4W19_16955.
(18) trans-Oct-2-enoyl-CoA <=> (S)-3-Hydroxyoctanoyl-CoA. (S)-3-Hydroxyoctanoyl-CoA <=> trans-Oct-2-enoyl-CoA + H2O (R04746, EC 4.2.1.17). Catalysed by 3-hydroxyacyl-CoA dehydrogenase / enoyl-CoA hydratase / 3-hydroxybutyryl-CoA epimerase: H4W19_01885.
(19) (S)-3-Hydroxyoctanoyl-CoA <=> 3-Oxooctanoyl-CoA. (S)-3-Hydroxyoctanoyl-CoA + NAD+ <=> 3-Oxooctanoyl-CoA + NADH + H+ (R04745, EC 1.1.1.35). Catalysed by 3-hydroxyacyl-CoA dehydrogenase / enoyl-CoA hydratase / 3-hydroxybutyryl-CoA epimerase: H4W19_01885; 3-hydroxyacyl-CoA dehydrogenase: H4W19_04935.
(20) 3-Oxooctanoyl-CoA <=> Hexanoyl-CoA + Acetyl-CoA. Hexanoyl-CoA + Acetyl-CoA <=> CoA + 3-Oxooctanoyl-CoA (R04747, EC 2.3.1.16). Catalysed by acetyl-CoA acyltransferase: H4W19_04940.
(21) Hexanoyl-CoA => trans-Hex-2-enoyl-CoA. Hexanoyl-CoA + FAD <=> trans-Hex-2-enoyl-CoA + FADH2 (R04751, EC 1.3.99.-). Catalysed by acyl-CoA dehydrogenase: H4W19_16955.
(22) trans-Hex-2-enoyl-CoA <=> (S)-Hydroxyhexanoyl-CoA. (S)-Hydroxyhexanoyl-CoA <=> trans-Hex-2-enoyl-CoA + H2O (R04749, EC 4.2.1.17). Catalysed by 3-hydroxyacyl-CoA dehydrogenase / enoyl-CoA hydratase / 3-hydroxybutyryl-CoA epimerase: H4W19_01885.
(23) (S)-Hydroxyhexanoyl-CoA <=> 3-Oxohexanoyl-CoA. (S)-Hydroxyhexanoyl-CoA + NAD+ <=> 3-Oxohexanoyl-CoA + NADH + H+ (R04748, EC 1.1.1.35). Catalysed by 3-hydroxyacyl-CoA dehydrogenase / enoyl-CoA hydratase / 3-hydroxybutyryl-CoA epimerase: H4W19_01885; 3-hydroxyacyl-CoA dehydrogenase: H4W19_04935.
(24) 3-Oxohexanoyl-CoA <=> Butanoyl-CoA + Acetyl-CoA. Acetyl-CoA + Butanoyl-CoA <=> CoA + 3-Oxohexanoyl-CoA (R01177, EC 2.3.1.16, 2.3.1.9). Catalysed by acetyl-CoA C-acetyltransferase: H4W19_02705, H4W19_13745; acetyl-CoA acyltransferase: H4W19_04940.
(25) Butanoyl-CoA <=> Crotonoyl-CoA. Butanoyl-CoA + FAD <=> FADH2 + Crotonoyl-CoA (R01175, EC 1.3.99.-). Catalysed by acyl-CoA dehydrogenase: H4W19_16955.
(26) Crotonoyl-CoA <=> (S)-3-Hydroxybutanoyl-CoA. (S)-3-Hydroxybutanoyl-CoA <=> Crotonoyl-CoA + H2O (R03026, EC 4.2.1.17). Catalysed by 3-hydroxyacyl-CoA dehydrogenase / enoyl-CoA hydratase / 3-hydroxybutyryl-CoA epimerase: H4W19_01885.
(27) (S)-3-Hydroxybutanoyl-CoA <=> Acetoacetyl-CoA. (S)-3-Hydroxybutanoyl-CoA + NAD+ <=> Acetoacetyl-CoA + NADH + H+ (R01975, EC 1.1.1.35). Catalysed by 3-hydroxyacyl-CoA dehydrogenase / enoyl-CoA hydratase / 3-hydroxybutyryl-CoA epimerase: H4W19_01885; 3-hydroxyacyl-CoA dehydrogenase: H4W19_04935.
(28) Acetoacetyl-CoA <=> Acetyl-CoA. 2 Acetyl-CoA <=> CoA + Acetoacetyl-CoA (R00238, EC 2.3.1.16, 2.3.1.9). Catalysed by acetyl-CoA C-acetyltransferase: H4W19_02705, H4W19_13745; acetyl-CoA acyltransferase: H4W19_04940.

## Fatty acid biosynthesis, initiation (module M00082, complete in this genome)
(1) Acetyl-CoA => Malonyl-CoA. ATP + Acetyl-CoA + HCO3- <=> ADP + Orthophosphate + Malonyl-CoA (R00742, EC 6.4.1.2). Catalysed by acetyl-CoA carboxylase, biotin carboxylase subunit: accC (H4W19_10960); acetyl-CoA carboxylase carboxyl transferase subunit alpha: H4W19_07855; acetyl-CoA carboxylase carboxyl transferase subunit beta: H4W19_06800; acetyl-CoA carboxylase biotin carboxyl carrier protein: H4W19_10955.
(2) Malonyl-CoA => Malonyl-[acyl-carrier protein]. Malonyl-CoA + Acyl-carrier protein <=> CoA + Malonyl-[acyl-carrier protein] (R01626, EC 2.3.1.39). Catalysed by [acyl-carrier-protein] S-malonyltransferase: fabD (H4W19_01755).
(3) From the substrate of step 1: Acetyl-CoA => Acetyl-[acyl-carrier protein]. Reaction R01624. No gene is listed for this step.
(4) Acetyl-[acyl-carrier protein] + Malonyl-[acyl-carrier protein] => Acetoacetyl-[acp]. Reaction R04355 (H4W19_04710, fabB, fabF, H4W19_04695), as in step 1 of module M00083.
Alternative to steps 3-4: Acetyl-CoA + Malonyl-[acyl-carrier protein] => Acetoacetyl-[acp]. Acetyl-CoA + Malonyl-[acyl-carrier protein] <=> Acetoacetyl-[acp] + CoA + CO2 (R10707, EC 2.3.1.180). Catalysed by 3-oxoacyl-[acyl-carrier-protein] synthase III: H4W19_01750.

## Further reactions
Hexadecanoic acid => Palmitoyl-CoA. ATP + Hexadecanoic acid + CoA <=> AMP + Palmitoyl-CoA + Diphosphate (R01280, EC 6.2.1.3). Catalysed by long-chain-fatty-acid---CoA ligase: H4W19_03610, H4W19_07295, H4W19_11280.
Hexadecanoyl-[acp] => 3-Oxostearoyl-[acp]. Hexadecanoyl-[acp] + Malonyl-[acyl-carrier protein] <=> 3-Oxostearoyl-[acp] + Acyl-carrier protein + CO2 (R07762, EC 2.3.1.179, 2.3.1.41). Catalysed by 3-oxoacyl-[acyl-carrier-protein] synthase I: H4W19_04710, fabB; 3-oxoacyl-[acyl-carrier-protein] synthase II: fabF, H4W19_04695.
3-Oxostearoyl-[acp] => (3R)-3-Hydroxyoctadecanoyl-[acyl-carrier protein]. 3-Oxostearoyl-[acp] + NADPH + H+ <=> (3R)-3-Hydroxyoctadecanoyl-[acyl-carrier protein] + NADP+ (R07763, EC 1.1.1.100). Catalysed by 3-oxoacyl-[acyl-carrier protein] reductase: fabG, H4W19_03345.
(3R)-3-Hydroxyoctadecanoyl-[acyl-carrier protein] => (2E)-Octadecenoyl-[acp]. (3R)-3-Hydroxyoctadecanoyl-[acyl-carrier protein] <=> (2E)-Octadecenoyl-[acp] + H2O (R07764, EC 2.3.1.-, 4.2.1.-). Catalysed by 3-hydroxyacyl-[acyl-carrier-protein] dehydratase: fabZ.
Links Stearoyl-CoA and Oleoyl-CoA. Stearoyl-CoA + 2 Ferrocytochrome b5 + Oxygen + 2 H+ <=> Oleoyl-CoA + 2 Ferricytochrome b5 + 2 H2O (R02222, EC 1.14.19.1). Catalysed by stearoyl-CoA desaturase (Delta-9 desaturase): H4W19_00115.
Links Stearoyl-CoA and Oleoyl-CoA. Stearoyl-CoA + NADPH + H+ + Oxygen <=> Oleoyl-CoA + NADP+ + 2 H2O (R12048, EC 1.14.19.-). Catalysed by NADPH-dependent stearoyl-CoA 9-desaturase: H4W19_02005; stearoyl-CoA 9-desaturase NADPH oxidoreductase: H4W19_02000.

## Modules complete in this genome
beta-Oxidation, acyl-CoA synthesis (M00086)
Fatty acid biosynthesis, initiation (M00082)
Fatty acid biosynthesis, elongation (M00083)
beta-Oxidation (M00087)
